Cardiolipin Biosynthesis CL(13:0/14:0/i-15:0/16:0) (SMP0225750)

Organism: Homo sapiens
Category: Metabolite Pathway / Metabolic

Description
Cardiolipin (CL) is an important component of the inner mitochondrial membrane where it constitutes about 20% of the total lipid composition. It is essential for the optimal function of numerous enzymes that are involved in mitochondrial energy metabolism (Wikipedia). Cardiolipin biosynthesis occurs mainly in the mitochondria, but there also exists an alternative synthesis route for CDP-diacylglycerol that takes place in the endoplasmic reticulum. This second route may supplement this pathway. All membrane-localized enzymes are coloured dark green in the image. First, dihydroxyacetone phosphate (or glycerone phosphate) from glycolysis is used by the cytosolic enzyme glycerol-3-phosphate dehydrogenase [NAD(+)] to synthesize sn-glycerol 3-phosphate. Second, the mitochondrial outer membrane enzyme glycerol-3-phosphate acyltransferase esterifies an acyl-group to the sn-1 position of sn-glycerol 3-phosphate to form 1-acyl-sn-glycerol 3-phosphate (lysophosphatidic acid or LPA). Third, the enzyme 1-acyl-sn-glycerol-3-phosphate acyltransferase converts LPA into phosphatidic acid (PA or 1,2-diacyl-sn-glycerol 3-phosphate) by esterifying an acyl-group to the sn-2 position of the glycerol backbone. PA is then transferred to the inner mitochondrial membrane to continue cardiolipin synthesis. Fourth, magnesium-dependent phosphatidate cytidylyltransferase catalyzes the conversion of PA into CDP-diacylglycerol. Fifth, CDP-diacylglycerol--glycerol-3-phosphate 3-phosphatidyltransferase synthesizes phosphatidylglycerophosphate (PGP). Sixth, phosphatidylglycerophosphatase and protein-tyrosine phosphatase dephosphorylates PGP to form phosphatidylglycerol (PG). Last, cardiolipin synthase catalyzes the synthesis of cardiolipin by transferring a phosphatidyl group from a second CDP-diacylglycerol to PG. It requires a divalent metal cation cofactor.

Proteins
Glycerol-3-phosphate dehydrogenase [NAD(+)], cytoplasmic (GPD1, P21695); 1-Acyl-sn-glycerol-3-phosphate acyltransferase epsilon (AGPAT5, Q9NUQ2); Phosphatidate cytidylyltransferase 2 (CDS2, O95674); CDP-diacylglycerol--glycerol-3-phosphate 3-phosphatidyltransferase, mitochondrial (PGS1, Q32NB8); Phosphatidylglycerophosphatase and protein-tyrosine phosphatase 1 (PTPMT1, Q8WUK0); Cardiolipin synthase (CRLS1, Q9UJA2); Glycerol-3-phosphate acyltransferase

Genes in the diagram
GPAM

Metabolites
Coenzyme A; Cytidine monophosphate; Cytidine triphosphate; Dihydroxyacetone phosphate; Glycerol 3-phosphate; Hydrogen Ion; NAD; NADH; PG(16:0/16:0); Phosphate; Pyrophosphate; Tetradecanoyl-CoA ; Tridecanoyl-CoA; Water

Reactions among these elements
1. Dihydroxyacetone phosphate + NADH => Glycerol 3-phosphate + NAD; catalysed by Glycerol-3-phosphate dehydrogenase [NAD(+)], cytoplasmic (GPD1)

References
PMID 16678169, PMID 21173190, PMID 22409430, PMID 18238778, PMID 16460752, PMID 24549054, PMID 7772607, PMID 14702039, PMID 17974005